# Valine, leucine and isoleucine biosynthesis - Chlamydia trachomatis RC-J(s)/122
KEGG pathway ctjs00290
Organism: Chlamydia trachomatis RC-J(s)/122 (Prokaryotes > Bacteria > Chlamydiota > Chlamydia)
Derived from the reference map by orthology, which does not show that the pathway is active here.
Only part of this genome's gene assignments is listed here.
Class: Metabolism > Amino acid metabolism

## Reactions
  3-Methyl-2-oxobutanoic acid => L-Valine. L-Valine + H2O + NAD+ <=> 3-Methyl-2-oxobutanoic acid + Ammonia + NADH + H+ (R01434, EC 1.4.1.9). Catalysed by leucine dehydrogenase: CTRC122_04240.
  (S)-3-Methyl-2-oxopentanoic acid => L-Isoleucine. L-Isoleucine + NAD+ + H2O <=> (S)-3-Methyl-2-oxopentanoic acid + Ammonia + NADH + H+ (R02196, EC 1.4.1.9). Catalysed by leucine dehydrogenase: CTRC122_04240.
  L-Leucine <=> 4-Methyl-2-oxopentanoate. L-Leucine + H2O + NAD+ <=> 4-Methyl-2-oxopentanoate + Ammonia + NADH + H+ (R01088, EC 1.4.1.9). Catalysed by leucine dehydrogenase: CTRC122_04240.
